A KEGG organism pathway
Organism: Streptococcus iniae YSFST01-82 (Prokaryotes > Bacteria > Bacilli > Streptococcus)
Genes are placed on KEGG's reference pathway by orthology. The organism may not use every step.

## Reactions
  2-Phosphoglycolate => Glycolate. 2-Phosphoglycolate + H2O <=> Glycolate + Orthophosphate (R01334, EC 3.1.3.18). Catalysed by phosphoglycolate phosphatase: SI82_10030.
  Glycine => L-Serine. 5,10-Methylenetetrahydrofolate + Glycine + H2O <=> Tetrahydrofolate + L-Serine (R00945, EC 2.1.2.1). Catalysed by glycine hydroxymethyltransferase: glyA (SI82_05100).
  Glycine => Ammonia. Glycine + Tetrahydrofolate + NAD+ <=> 5,10-Methylenetetrahydrofolate + Ammonia + CO2 + NADH + H+ (R01221, EC 1.4.1.27). Catalysed by dihydrolipoyl dehydrogenase: SI82_04025.
  L-Glutamate => L-Glutamine. ATP + L-Glutamate + Ammonia <=> ADP + Orthophosphate + L-Glutamine (R00253, EC 6.3.1.2). Catalysed by glutamine synthetase: SI82_08960.
  D-Glycerate => 2-Phospho-D-glycerate. D-Glycerate + ATP <=> 2-Phospho-D-glycerate + ADP (R08572, EC 2.7.1.165). Catalysed by glycerate 2-kinase: SI82_09565.
  4-Hydroxy-2-oxoglutarate <=> Pyruvate + Glyoxylate (R00470, EC 4.1.3.42). Catalysed by 2-dehydro-3-deoxyphosphogluconate aldolase / (4S)-4-hydroxy-2-oxoglutarate aldolase: SI82_01240, SI82_03440.

This pathway is Glyoxylate and dicarboxylate metabolism - Streptococcus iniae YSFST01-82.
KEGG pathway siz00630
Class: Metabolism > Carbohydrate metabolism
